Geraniol degradation in Lacticaseibacillus paracasei subsp. paracasei Lpp221
Subsystem of Lactobacillus paracasei subsp. paracasei Lpp221 (Tjmoutinho/Lactobacillus), a genome-scale metabolic model of Lacticaseibacillus paracasei subsp. paracasei Lpp221. It holds 3 reactions and 1 gene.
The model file names no subsystems; reactions are grouped by the subsystem or pathway that their identifiers have in BiGG, VMH, KEGG or MetaCyc, so a group may be only a fragment of its pathway.

1. rxn07875 (rxn07875_c), EC 1.2.1.-, 1.2.1.86
   H2O + NAD + Geranial ⇌ NADH + 2 H+ + Geranic acid  (cytosol)
   Genes: 1256209_._3_._peg_._2276

2. rxn07876 (rxn07876_c), EC 1.2.1.-
   H2O + NAD + (R)-(+)-Citronellal ⇌ NADH + 2 H+ + Citronellate  (cytosol)
   Genes: 1256209_._3_._peg_._2276

3. rxn07885 (rxn07885_c), EC 1.2.1.-
   H2O + NAD + (S)-(-)-Citronellal ⇌ NADH + 2 H+ + Citronellate  (cytosol)
   Genes: 1256209_._3_._peg_._2276